A KEGG organism pathway
Organism: Rickettsia prowazekii Breinl (Prokaryotes > Bacteria > Alphaproteobacteria > Rickettsia) (part 1 of 3)
Derived from the reference map by orthology, which does not show that the pathway is active here.

## Reaction sequence 1
1. Acetyl-[acyl-carrier protein] + Malonyl-[acyl-carrier protein] <=> Acetoacetyl-[acp]. Acetyl-[acyl-carrier protein] + Malonyl-[acyl-carrier protein] <=> Acetoacetyl-[acp] + CO2 + Acyl-carrier protein (R04355, EC 2.3.1.179). Catalysed by 3-oxoacyl-[acyl-carrier-protein] synthase II: H375_7590.
2. Acetoacetyl-[acp] <=> (3R)-3-Hydroxybutanoyl-[acyl-carrier protein]. (3R)-3-Hydroxybutanoyl-[acyl-carrier protein] + NADP+ <=> Acetoacetyl-[acp] + NADPH + H+ (R04533, EC 1.1.1.100). Catalysed by 3-oxoacyl-[acyl-carrier protein] reductase: H375_7610.
3. (3R)-3-Hydroxybutanoyl-[acyl-carrier protein] <=> But-2-enoyl-[acyl-carrier protein]. (3R)-3-Hydroxybutanoyl-[acyl-carrier protein] <=> But-2-enoyl-[acyl-carrier protein] + H2O (R04428, EC 4.2.1.59). Catalysed by 3-hydroxyacyl-[acyl-carrier-protein] dehydratase: H375_6230.
4. But-2-enoyl-[acyl-carrier protein] <=> Butyryl-[acp]. Butyryl-[acp] + NAD+ <=> But-2-enoyl-[acyl-carrier protein] + NADH + H+ (R04429, EC 1.3.1.9). Catalysed by enoyl-[acyl-carrier protein] reductase I: H375_2460. Alternatively: Butyryl-[acp] + NADP+ <=> But-2-enoyl-[acyl-carrier protein] + NADPH + H+ (R04430, EC 1.3.1.10). Catalysed by enoyl-[acyl-carrier protein] reductase I: H375_2460.
5. Butyryl-[acp] + Malonyl-[acyl-carrier protein] <=> 3-Oxohexanoyl-[acp]. Butyryl-[acp] + Malonyl-[acyl-carrier protein] <=> 3-Oxohexanoyl-[acp] + CO2 + Acyl-carrier protein (R04952, EC 2.3.1.179). Catalysed by 3-oxoacyl-[acyl-carrier-protein] synthase II: H375_7590.
6. 3-Oxohexanoyl-[acp] <=> (3R)-3-Hydroxyhexanoyl-[acyl-carrier protein]. (3R)-3-Hydroxyhexanoyl-[acyl-carrier protein] + NADP+ <=> 3-Oxohexanoyl-[acp] + NADPH + H+ (R04953, EC 1.1.1.100). Catalysed by 3-oxoacyl-[acyl-carrier protein] reductase: H375_7610.
7. (3R)-3-Hydroxyhexanoyl-[acyl-carrier protein] <=> trans-Hex-2-enoyl-[acp]. (3R)-3-Hydroxyhexanoyl-[acyl-carrier protein] <=> trans-Hex-2-enoyl-[acp] + H2O (R04954, EC 4.2.1.59). Catalysed by 3-hydroxyacyl-[acyl-carrier-protein] dehydratase: H375_6230.
8. trans-Hex-2-enoyl-[acp] <=> Hexanoyl-[acp]. Hexanoyl-[acp] + NAD+ <=> trans-Hex-2-enoyl-[acp] + NADH + H+ (R04955, EC 1.3.1.9). Catalysed by enoyl-[acyl-carrier protein] reductase I: H375_2460. Alternatively: Hexanoyl-[acp] + NADP+ <=> trans-Hex-2-enoyl-[acp] + NADPH + H+ (R04956, EC 1.3.1.10). Catalysed by enoyl-[acyl-carrier protein] reductase I: H375_2460.
9. Hexanoyl-[acp] + Malonyl-[acyl-carrier protein] <=> 3-Oxooctanoyl-[acp]. Hexanoyl-[acp] + Malonyl-[acyl-carrier protein] <=> 3-Oxooctanoyl-[acp] + CO2 + Acyl-carrier protein (R04957, EC 2.3.1.179). Catalysed by 3-oxoacyl-[acyl-carrier-protein] synthase II: H375_7590.
10. 3-Oxooctanoyl-[acp] <=> (3R)-3-Hydroxyoctanoyl-[acyl-carrier protein]. (3R)-3-Hydroxyoctanoyl-[acyl-carrier protein] + NADP+ <=> 3-Oxooctanoyl-[acp] + NADPH + H+ (R04536, EC 1.1.1.100). Catalysed by 3-oxoacyl-[acyl-carrier protein] reductase: H375_7610.
11. (3R)-3-Hydroxyoctanoyl-[acyl-carrier protein] <=> trans-Oct-2-enoyl-[acp]. (3R)-3-Hydroxyoctanoyl-[acyl-carrier protein] <=> trans-Oct-2-enoyl-[acp] + H2O (R04537, EC 4.2.1.59). Catalysed by 3-hydroxyacyl-[acyl-carrier-protein] dehydratase: H375_6230.
12. trans-Oct-2-enoyl-[acp] <=> Octanoyl-[acp]. Octanoyl-[acp] + NAD+ <=> trans-Oct-2-enoyl-[acp] + NADH + H+ (R04958, EC 1.3.1.9). Catalysed by enoyl-[acyl-carrier protein] reductase I: H375_2460. Alternatively: Octanoyl-[acp] + NADP+ <=> trans-Oct-2-enoyl-[acp] + NADPH + H+ (R04959, EC 1.3.1.10). Catalysed by enoyl-[acyl-carrier protein] reductase I: H375_2460.
13. Octanoyl-[acp] + Malonyl-[acyl-carrier protein] <=> 3-Oxodecanoyl-[acp]. Octanoyl-[acp] + Malonyl-[acyl-carrier protein] <=> 3-Oxodecanoyl-[acp] + CO2 + Acyl-carrier protein (R04960, EC 2.3.1.179). Catalysed by 3-oxoacyl-[acyl-carrier-protein] synthase II: H375_7590.
14. 3-Oxodecanoyl-[acp] <=> (3R)-3-Hydroxydecanoyl-[acyl-carrier protein]. (3R)-3-Hydroxydecanoyl-[acyl-carrier protein] + NADP+ <=> 3-Oxodecanoyl-[acp] + NADPH (R04534, EC 1.1.1.100). Catalysed by 3-oxoacyl-[acyl-carrier protein] reductase: H375_7610.
15. (3R)-3-Hydroxydecanoyl-[acyl-carrier protein] <=> trans-Dec-2-enoyl-[acp]. (3R)-3-Hydroxydecanoyl-[acyl-carrier protein] <=> trans-Dec-2-enoyl-[acp] + H2O (R04535, EC 4.2.1.59). Catalysed by 3-hydroxyacyl-[acyl-carrier-protein] dehydratase: H375_6230.
16. trans-Dec-2-enoyl-[acp] <=> Decanoyl-[acp]. Decanoyl-[acp] + NAD+ <=> trans-Dec-2-enoyl-[acp] + NADH + H+ (R04961, EC 1.3.1.9). Catalysed by enoyl-[acyl-carrier protein] reductase I: H375_2460. Alternatively: Decanoyl-[acp] + NADP+ <=> trans-Dec-2-enoyl-[acp] + NADPH + H+ (R04962, EC 1.3.1.10). Catalysed by enoyl-[acyl-carrier protein] reductase I: H375_2460.
17. Decanoyl-[acp] + Malonyl-[acyl-carrier protein] <=> 3-Oxododecanoyl-[acp]. Decanoyl-[acp] + Malonyl-[acyl-carrier protein] <=> 3-Oxododecanoyl-[acp] + CO2 + Acyl-carrier protein (R04963, EC 2.3.1.179). Catalysed by 3-oxoacyl-[acyl-carrier-protein] synthase II: H375_7590.
18. 3-Oxododecanoyl-[acp] <=> (3R)-3-Hydroxydodecanoyl-[acyl-carrier protein]. (3R)-3-Hydroxydodecanoyl-[acyl-carrier protein] + NADP+ <=> 3-Oxododecanoyl-[acp] + NADPH + H+ (R04964, EC 1.1.1.100). Catalysed by 3-oxoacyl-[acyl-carrier protein] reductase: H375_7610.
19. (3R)-3-Hydroxydodecanoyl-[acyl-carrier protein] <=> trans-Dodec-2-enoyl-[acp]. (3R)-3-Hydroxydodecanoyl-[acyl-carrier protein] <=> trans-Dodec-2-enoyl-[acp] + H2O (R04965, EC 4.2.1.59). Catalysed by 3-hydroxyacyl-[acyl-carrier-protein] dehydratase: H375_6230.
20. trans-Dodec-2-enoyl-[acp] <=> Dodecanoyl-[acyl-carrier protein]. Dodecanoyl-[acyl-carrier protein] + NAD+ <=> trans-Dodec-2-enoyl-[acp] + NADH + H+ (R04724, EC 1.3.1.9). Catalysed by enoyl-[acyl-carrier protein] reductase I: H375_2460. Alternatively: Dodecanoyl-[acyl-carrier protein] + NADP+ <=> trans-Dodec-2-enoyl-[acp] + NADPH + H+ (R04725, EC 1.3.1.10). Catalysed by enoyl-[acyl-carrier protein] reductase I: H375_2460.
21. Dodecanoyl-[acyl-carrier protein] + Malonyl-[acyl-carrier protein] <=> 3-Oxotetradecanoyl-[acp]. Dodecanoyl-[acyl-carrier protein] + Malonyl-[acyl-carrier protein] <=> 3-Oxotetradecanoyl-[acp] + CO2 + Acyl-carrier protein (R04726, EC 2.3.1.179). Catalysed by 3-oxoacyl-[acyl-carrier-protein] synthase II: H375_7590.
22. 3-Oxotetradecanoyl-[acp] <=> (3R)-3-Hydroxytetradecanoyl-[acyl-carrier protein]. (3R)-3-Hydroxytetradecanoyl-[acyl-carrier protein] + NADP+ <=> 3-Oxotetradecanoyl-[acp] + NADPH + H+ (R04566, EC 1.1.1.100). Catalysed by 3-oxoacyl-[acyl-carrier protein] reductase: H375_7610.
23. (3R)-3-Hydroxytetradecanoyl-[acyl-carrier protein] <=> trans-Tetradec-2-enoyl-[acp]. (3R)-3-Hydroxytetradecanoyl-[acyl-carrier protein] <=> trans-Tetradec-2-enoyl-[acp] + H2O (R04568, EC 4.2.1.59). Catalysed by 3-hydroxyacyl-[acyl-carrier-protein] dehydratase: H375_6230.
24. trans-Tetradec-2-enoyl-[acp] <=> Tetradecanoyl-[acp]. Tetradecanoyl-[acp] + NAD+ <=> trans-Tetradec-2-enoyl-[acp] + NADH + H+ (R04966, EC 1.3.1.9). Catalysed by enoyl-[acyl-carrier protein] reductase I: H375_2460. Alternatively: Tetradecanoyl-[acp] + NADP+ <=> trans-Tetradec-2-enoyl-[acp] + NADPH + H+ (R04967, EC 1.3.1.10). Catalysed by enoyl-[acyl-carrier protein] reductase I: H375_2460.
25. Tetradecanoyl-[acp] + Malonyl-[acyl-carrier protein] <=> 3-Oxohexadecanoyl-[acp]. Tetradecanoyl-[acp] + Malonyl-[acyl-carrier protein] <=> 3-Oxohexadecanoyl-[acp] + CO2 + Acyl-carrier protein (R04968, EC 2.3.1.179). Catalysed by 3-oxoacyl-[acyl-carrier-protein] synthase II: H375_7590.
26. 3-Oxohexadecanoyl-[acp] <=> (3R)-3-Hydroxypalmitoyl-[acyl-carrier protein]. (3R)-3-Hydroxypalmitoyl-[acyl-carrier protein] + NADP+ <=> 3-Oxohexadecanoyl-[acp] + NADPH + H+ (R04543, EC 1.1.1.100). Catalysed by 3-oxoacyl-[acyl-carrier protein] reductase: H375_7610.
27. (3R)-3-Hydroxypalmitoyl-[acyl-carrier protein] <=> trans-Hexadec-2-enoyl-[acp]. (3R)-3-Hydroxypalmitoyl-[acyl-carrier protein] <=> trans-Hexadec-2-enoyl-[acp] + H2O (R04544, EC 4.2.1.59). Catalysed by 3-hydroxyacyl-[acyl-carrier-protein] dehydratase: H375_6230.
28. trans-Hexadec-2-enoyl-[acp] <=> Hexadecanoyl-[acp]. Hexadecanoyl-[acp] + NAD+ <=> trans-Hexadec-2-enoyl-[acp] + NADH + H+ (R04969, EC 1.3.1.9). Catalysed by enoyl-[acyl-carrier protein] reductase I: H375_2460. Alternatively: Hexadecanoyl-[acp] + NADP+ <=> trans-Hexadec-2-enoyl-[acp] + NADPH + H+ (R04970, EC 1.3.1.10). Catalysed by enoyl-[acyl-carrier protein] reductase I: H375_2460.

## Reaction sequence 2
1. ADP <=> dADP. dADP + Thioredoxin disulfide + H2O <=> Thioredoxin + ADP (R02017, EC 1.17.4.1). Catalysed by ribonucleoside-diphosphate reductase alpha chain: H375_990; ribonucleoside-diphosphate reductase beta chain: H375_1000.
2. dADP <=> dATP. ATP + dADP <=> ADP + dATP (R01137, EC 2.7.4.6). Catalysed by nucleoside-diphosphate kinase: H375_5750.
3. New starting compound: GDP <=> dGDP. dGDP + Thioredoxin disulfide + H2O <=> GDP + Thioredoxin (R02019, EC 1.17.4.1). Catalysed by ribonucleoside-diphosphate reductase alpha chain: H375_990; ribonucleoside-diphosphate reductase beta chain: H375_1000.
4. dGDP <=> dGTP. ATP + dGDP <=> ADP + dGTP (R01857, EC 2.7.4.6). Catalysed by nucleoside-diphosphate kinase: H375_5750.
5. New starting compound: CDP <=> dCDP. dCDP + Thioredoxin disulfide + H2O <=> Thioredoxin + CDP (R02024, EC 1.17.4.1). Catalysed by ribonucleoside-diphosphate reductase alpha chain: H375_990; ribonucleoside-diphosphate reductase beta chain: H375_1000.
6. dCDP <=> dCTP. ATP + dCDP <=> ADP + dCTP (R02326, EC 2.7.4.6). Catalysed by nucleoside-diphosphate kinase: H375_5750.
7. New starting compound: UDP <=> dUDP. dUDP + Thioredoxin disulfide + H2O <=> Thioredoxin + UDP (R02018, EC 1.17.4.1). Catalysed by ribonucleoside-diphosphate reductase alpha chain: H375_990; ribonucleoside-diphosphate reductase beta chain: H375_1000.
8. dUDP <=> dUTP. ATP + dUDP <=> ADP + dUTP (R02331, EC 2.7.4.6). Catalysed by nucleoside-diphosphate kinase: H375_5750.

## Reaction sequence 3
1. GTP <=> Formamidopyrimidine nucleoside triphosphate. GTP + H2O <=> Formamidopyrimidine nucleoside triphosphate (R00428, EC 3.5.4.16). Catalysed by GTP cyclohydrolase IA: H375_2280.
2. Formamidopyrimidine nucleoside triphosphate <=> 2,5-Diaminopyrimidine nucleoside triphosphate. Formamidopyrimidine nucleoside triphosphate + H2O <=> 2,5-Diaminopyrimidine nucleoside triphosphate + Formate (R05046, EC 3.5.4.16). Catalysed by GTP cyclohydrolase IA: H375_2280.
3. 2,5-Diaminopyrimidine nucleoside triphosphate <=> 2,5-Diamino-6-(5'-triphosphoryl-3',4'-trihydroxy-2'-oxopentyl)-amino-4-oxopyrimidine (R05048, EC 3.5.4.16). Catalysed by GTP cyclohydrolase IA: H375_2280.
4. 2,5-Diamino-6-(5'-triphosphoryl-3',4'-trihydroxy-2'-oxopentyl)-amino-4-oxopyrimidine <=> 7,8-Dihydroneopterin 3'-triphosphate. 7,8-Dihydroneopterin 3'-triphosphate + H2O <=> 2,5-Diamino-6-(5'-triphosphoryl-3',4'-trihydroxy-2'-oxopentyl)-amino-4-oxopyrimidine (R04639, EC 3.5.4.16). Catalysed by GTP cyclohydrolase IA: H375_2280.
5. 7,8-Dihydroneopterin 3'-triphosphate <=> 6-Carboxy-5,6,7,8-tetrahydropterin. 7,8-Dihydroneopterin 3'-triphosphate + H2O <=> 6-Carboxy-5,6,7,8-tetrahydropterin + Acetaldehyde + Triphosphate (R09959, EC 4.1.2.50). Catalysed by 6-pyruvoyltetrahydropterin/6-carboxytetrahydropterin synthase: H375_4460.
6. 6-Carboxy-5,6,7,8-tetrahydropterin <=> 7-Carboxy-7-carbaguanine. 6-Carboxy-5,6,7,8-tetrahydropterin <=> 7-Carboxy-7-carbaguanine + Ammonia (R10002, EC 4.3.99.3). Catalysed by 7-carboxy-7-deazaguanine synthase: H375_60.
7. 7-Carboxy-7-carbaguanine <=> 7-Cyano-7-carbaguanine. 2 ATP + Ammonia + 7-Carboxy-7-carbaguanine <=> 2 AMP + 2 Diphosphate + 7-Cyano-7-carbaguanine (R09978, EC 6.3.4.20). Catalysed by 7-cyano-7-deazaguanine synthase: H375_8380.
8. 7-Cyano-7-carbaguanine <=> 7-Aminomethyl-7-carbaguanine. 7-Aminomethyl-7-carbaguanine + 2 NADP+ <=> 7-Cyano-7-carbaguanine + 2 NADPH + 2 H+ (R07605, EC 1.7.1.13). Catalysed by 7-cyano-7-deazaguanine reductase: H375_5580.

## Reaction sequence 4
1. Oxaloacetate + Acetyl-CoA <=> Citrate. Citrate + CoA <=> Acetyl-CoA + H2O + Oxaloacetate (R00351, EC 2.3.3.1). Catalysed by citrate synthase: H375_6740.
2. Citrate <=> Isocitrate. Citrate <=> cis-Aconitate + H2O (R01325, EC 4.2.1.3). Catalysed by aconitate hydratase A / 2-methylisocitrate dehydratase: H375_7240. Then: Isocitrate <=> cis-Aconitate + H2O (R01900, EC 4.2.1.3). Catalysed by aconitate hydratase A / 2-methylisocitrate dehydratase: H375_7240. Alternatively: Citrate <=> Isocitrate (R01324, EC 4.2.1.3). Catalysed by aconitate hydratase A / 2-methylisocitrate dehydratase: H375_7240.
3. Isocitrate <=> 2-Oxoglutarate. Isocitrate + NADP+ <=> Oxalosuccinate + NADPH + H+ (R01899, EC 1.1.1.42). Catalysed by isocitrate dehydrogenase: H375_3510. Then: Oxalosuccinate <=> 2-Oxoglutarate + CO2 (R00268, EC 1.1.1.42). Catalysed by isocitrate dehydrogenase: H375_3510. Alternatively: Isocitrate + NADP+ <=> 2-Oxoglutarate + CO2 + NADPH + H+ (R00267, EC 1.1.1.42). Catalysed by isocitrate dehydrogenase: H375_3510.

## Reaction sequence 5
1. UDP <=> dUDP. Reaction R02018 (H375_990, H375_1000), as in step 7 of reaction sequence 2.
2. dUDP <=> dUTP. Reaction R02331 (H375_5750), as in step 8 of reaction sequence 2.
3. dUTP <=> dUMP. dUTP + H2O <=> dUMP + Diphosphate (R02100, EC 3.6.1.23). Catalysed by dUTP diphosphatase: H375_2100.
4. dUMP <=> dTMP. 5,10-Methylenetetrahydrofolate + dUMP + NADPH + H+ <=> Tetrahydrofolate + dTMP + NADP+ (R06613, EC 2.1.1.148). Catalysed by thymidylate synthase (FAD): H375_3130.
5. dTMP <=> dTDP. ATP + dTMP <=> ADP + dTDP (R02094, EC 2.7.4.9). Catalysed by dTMP kinase: H375_8480.
6. dTDP <=> dTTP. ATP + dTDP <=> ADP + dTTP (R02093, EC 2.7.4.6). Catalysed by nucleoside-diphosphate kinase: H375_5750.

## Reaction sequence 6
1. UMP <=> UDP. ATP + UMP <=> ADP + UDP (R00158, EC 2.7.4.22). Catalysed by uridylate kinase: H375_4720.
2. UDP <=> UTP. ATP + UDP <=> ADP + UTP (R00156, EC 2.7.4.6). Catalysed by nucleoside-diphosphate kinase: H375_5750.
3. UTP <=> CTP. ATP + UTP + Ammonia <=> ADP + Orthophosphate + CTP (R00571, EC 6.3.4.2). Catalysed by CTP synthase: H375_2310. Alternatively: ATP + UTP + L-Glutamine + H2O <=> ADP + Orthophosphate + CTP + L-Glutamate (R00573, EC 6.3.4.2). Catalysed by CTP synthase: H375_2310.
4. CTP <=> CDP. ATP + CDP <=> ADP + CTP (R00570, EC 2.7.4.6). Catalysed by nucleoside-diphosphate kinase: H375_5750.

## Reaction sequence 7 (genes listed for only part of it)
1. 2-Oxoglutarate + Enzyme N6-(lipoyl)lysine => [Dihydrolipoyllysine-residue succinyltransferase] S-succinyldihydrolipoyllysine. Reaction R00621 then R03316 or R01700. No gene is listed for this step.
2. [Dihydrolipoyllysine-residue succinyltransferase] S-succinyldihydrolipoyllysine => Succinyl-CoA + Enzyme N6-(dihydrolipoyl)lysine. Succinyl-CoA + Enzyme N6-(dihydrolipoyl)lysine <=> CoA + [Dihydrolipoyllysine-residue succinyltransferase] S-succinyldihydrolipoyllysine (R02570, EC 2.3.1.61). Catalysed by 2-oxoglutarate dehydrogenase E2 component (dihydrolipoamide succinyltransferase): H375_4450.
3. Enzyme N6-(dihydrolipoyl)lysine <=> Enzyme N6-(lipoyl)lysine. Enzyme N6-(dihydrolipoyl)lysine + NAD+ <=> Enzyme N6-(lipoyl)lysine + NADH + H+ (R07618, EC 1.8.1.4). Catalysed by dihydrolipoyl dehydrogenase: H375_7180.
4. Succinyl-CoA <=> Succinate. ATP + Succinate + CoA <=> ADP + Orthophosphate + Succinyl-CoA (R00405, EC 6.2.1.5). Catalysed by succinyl-CoA synthetase alpha subunit: H375_1770; succinyl-CoA synthetase beta subunit: H375_1760.
5. Succinate <=> Fumarate. Quinone + Succinate <=> Hydroquinone + Fumarate (R02164, EC 1.3.5.1). Catalysed by succinate dehydrogenase flavoprotein subunit: H375_5010; succinate dehydrogenase iron-sulfur subunit: H375_5870; succinate dehydrogenase cytochrome b subunit: H375_5030; succinate dehydrogenase membrane anchor subunit: H375_5020.
6. Fumarate <=> (S)-Malate. (S)-Malate <=> Fumarate + H2O (R01082, EC 4.2.1.2). Catalysed by fumarate hydratase, class II: H375_8680.
7. (S)-Malate <=> Oxaloacetate. (S)-Malate + NAD+ <=> Oxaloacetate + NADH + H+ (R00342, EC 1.1.1.37). Catalysed by malate dehydrogenase: H375_2330.

## Reaction sequence 8
1. Octanoyl-[acp] <=> [Lipoyl-carrier protein E2]-N6-octanoyl-L-lysine. Octanoyl-[acp] + Lipoyl-carrier protein E2 <=> [Lipoyl-carrier protein E2]-N6-octanoyl-L-lysine + Acyl-carrier protein (R12427, EC 2.3.1.181). Catalysed by lipoyl(octanoyl) transferase: H375_6390.
2. [Lipoyl-carrier protein E2]-N6-octanoyl-L-lysine <=> Enzyme N6-(dihydrolipoyl)lysine. [Lipoyl-carrier protein E2]-N6-octanoyl-L-lysine + [Fe-S] cluster scaffold protein carrying a [4Fe-4S]2+ cluster + 2 S-Adenosyl-L-methionine + 2 Reduced [2Fe-2S] ferredoxin + 8 H+ <=> Enzyme N6-(dihydrolipoyl)lysine + [Fe-S] cluster scaffold protein + 2 Hydrogen sulfide + 4 Fe2+ + 2 L-Methionine + 2 5'-Deoxyadenosine + 2 Oxidized [2Fe-2S] ferredoxin (R12423, EC 2.8.1.8). Catalysed by lipoyl synthase: H375_7830.
3. From the substrate of step 1: Octanoyl-[acp] <=> [Glycine cleavage system H]-N6-octanoyl-L-lysine. Octanoyl-[acp] + Glycine cleavage system H <=> [Glycine cleavage system H]-N6-octanoyl-L-lysine + Acyl-carrier protein (R12428, EC 2.3.1.181). Catalysed by lipoyl(octanoyl) transferase: H375_6390.
4. [Glycine cleavage system H]-N6-octanoyl-L-lysine <=> Dihydrolipoylprotein. [Glycine cleavage system H]-N6-octanoyl-L-lysine + [Fe-S] cluster scaffold protein carrying a [4Fe-4S]2+ cluster + 2 S-Adenosyl-L-methionine + 2 Reduced [2Fe-2S] ferredoxin + 8 H+ <=> Dihydrolipoylprotein + [Fe-S] cluster scaffold protein + 2 Hydrogen sulfide + 4 Fe2+ + 2 L-Methionine + 2 5'-Deoxyadenosine + 2 Oxidized [2Fe-2S] ferredoxin (R12424, EC 2.8.1.8). Catalysed by lipoyl synthase: H375_7830.

## Reaction sequence 9
1. Phosphatidate <=> CDP-diacylglycerol. CTP + Phosphatidate <=> Diphosphate + CDP-diacylglycerol (R01799, EC 2.7.7.41). Catalysed by phosphatidate cytidylyltransferase: H375_1850.
2. CDP-diacylglycerol <=> Phosphatidylserine. CDP-diacylglycerol + L-Serine <=> CMP + Phosphatidylserine (R01800, EC 2.7.8.8). Catalysed by CDP-diacylglycerol---serine O-phosphatidyltransferase: H375_3750.
3. Phosphatidylserine <=> Phosphatidylethanolamine. Phosphatidylserine <=> Phosphatidylethanolamine + CO2 (R02055, EC 4.1.1.65). Catalysed by phosphatidylserine decarboxylase: H375_3760.

## Reaction sequence 10
1. Acetyl-CoA <=> Acetyl phosphate. Acetyl-CoA + Orthophosphate <=> CoA + Acetyl phosphate (R00230, EC 2.3.1.8). Catalysed by phosphate acetyltransferase: H375_5200.
2. Acetyl phosphate <=> Acetate. ATP + Acetate <=> ADP + Acetyl phosphate (R00315, EC 2.7.2.1). Catalysed by acetate kinase: H375_5190.

## Reaction sequence 11
1. (S)-Malate <=> Pyruvate + CO2. (S)-Malate + NADP+ <=> Pyruvate + CO2 + NADPH + H+ (R00216, EC 1.1.1.40). Catalysed by malate dehydrogenase (oxaloacetate-decarboxylating)(NADP+): H375_2370.
2. Pyruvate <=> Phosphoenolpyruvate. ATP + Pyruvate + Orthophosphate <=> AMP + Phosphoenolpyruvate + Diphosphate (R00206, EC 2.7.9.1). Catalysed by pyruvate, orthophosphate dikinase: H375_1190.

## Reaction sequence 12 (genes listed for only part of it)
1. UDP-N-acetyl-alpha-D-glucosamine <=> UDP-3-O-(3-hydroxytetradecanoyl)-N-acetylglucosamine. (3R)-3-Hydroxytetradecanoyl-[acyl-carrier protein] + UDP-N-acetyl-alpha-D-glucosamine <=> Acyl-carrier protein + UDP-3-O-(3-hydroxytetradecanoyl)-N-acetylglucosamine (R04567, EC 2.3.1.129). Catalysed by UDP-N-acetylglucosamine acyltransferase: H375_6240.
2. UDP-3-O-(3-hydroxytetradecanoyl)-N-acetylglucosamine <=> UDP-3-O-(3-hydroxytetradecanoyl)-D-glucosamine. UDP-3-O-(3-hydroxytetradecanoyl)-N-acetylglucosamine + H2O <=> UDP-3-O-(3-hydroxytetradecanoyl)-D-glucosamine + Acetate (R04587, EC 3.5.1.108). Catalysed by UDP-3-O-[3-hydroxymyristoyl] N-acetylglucosamine deacetylase: H375_3630.
3. UDP-3-O-(3-hydroxytetradecanoyl)-D-glucosamine <=> UDP-2,3-bis(3-hydroxytetradecanoyl)glucosamine. UDP-3-O-(3-hydroxytetradecanoyl)-D-glucosamine + (3R)-3-Hydroxytetradecanoyl-[acyl-carrier protein] <=> UDP-2,3-bis(3-hydroxytetradecanoyl)glucosamine + Acyl-carrier protein (R04550, EC 2.3.1.191). Catalysed by UDP-3-O-[3-hydroxymyristoyl] glucosamine N-acyltransferase: H375_6220.
4. UDP-2,3-bis(3-hydroxytetradecanoyl)glucosamine <=> Lipid X. UDP-2,3-bis(3-hydroxytetradecanoyl)glucosamine + H2O <=> UMP + Lipid X (R04549, EC 3.6.1.54). Catalysed by UDP-2,3-diacylglucosamine hydrolase: H375_7940.
5. UDP-2,3-bis(3-hydroxytetradecanoyl)glucosamine + Lipid X <=> Lipid A disaccharide. UDP-2,3-bis(3-hydroxytetradecanoyl)glucosamine + Lipid X <=> UDP + Lipid A disaccharide (R04606, EC 2.4.1.182). Catalysed by lipid-A-disaccharide synthase: H375_2920.
6. Lipid A disaccharide <=> 2,3,2'3'-Tetrakis(3-hydroxytetradecanoyl)-D-glucosaminyl-1,6-beta-D-glucosamine 1,4'-bisphosphate. ATP + Lipid A disaccharide <=> ADP + 2,3,2'3'-Tetrakis(3-hydroxytetradecanoyl)-D-glucosaminyl-1,6-beta-D-glucosamine 1,4'-bisphosphate (R04657, EC 2.7.1.130). Catalysed by tetraacyldisaccharide 4'-kinase: H375_8020.
7. 2,3,2'3'-Tetrakis(3-hydroxytetradecanoyl)-D-glucosaminyl-1,6-beta-D-glucosamine 1,4'-bisphosphate <=> 3-Deoxy-D-manno-octulosonyl-lipid IV(A). 2,3,2'3'-Tetrakis(3-hydroxytetradecanoyl)-D-glucosaminyl-1,6-beta-D-glucosamine 1,4'-bisphosphate + CMP-3-deoxy-D-manno-octulosonate <=> 3-Deoxy-D-manno-octulosonyl-lipid IV(A) + CMP (R04658, EC 2.4.99.12). Catalysed by 3-deoxy-D-manno-octulosonic-acid transferase: H375_5420.
8. 3-Deoxy-D-manno-octulosonyl-lipid IV(A) <=> KDO2-lipid IVA. 3-Deoxy-D-manno-octulosonyl-lipid IV(A) + CMP-3-deoxy-D-manno-octulosonate <=> KDO2-lipid IVA + CMP (R05074, EC 2.4.99.13). Catalysed by 3-deoxy-D-manno-octulosonic-acid transferase: H375_5420.
9. KDO2-lipid IVA <=> Lauroyl-KDO2-lipid IV(A). Dodecanoyl-[acyl-carrier protein] + KDO2-lipid IVA <=> Lauroyl-KDO2-lipid IV(A) + Acyl-carrier protein (R05146, EC 2.3.1.241). Catalysed by Kdo2-lipid IVA lauroyltransferase/acyltransferase: H375_8030.
10. Lauroyl-KDO2-lipid IV(A) <=> KDO2-lipid A. Reaction R05075. No gene is listed for this step.

## Reaction sequence 13 (genes listed for only part of it)
1. L-Aspartate <=> 4-Phospho-L-aspartate. ATP + L-Aspartate <=> ADP + 4-Phospho-L-aspartate (R00480, EC 2.7.2.4). Catalysed by aspartate kinase: H375_7710.
2. 4-Phospho-L-aspartate <=> L-Aspartate 4-semialdehyde. L-Aspartate 4-semialdehyde + Orthophosphate + NADP+ <=> 4-Phospho-L-aspartate + NADPH + H+ (R02291, EC 1.2.1.11). Catalysed by aspartate-semialdehyde dehydrogenase: H375_2970.
3. L-Aspartate 4-semialdehyde <=> (2S,4S)-4-Hydroxy-2,3,4,5-tetrahydrodipicolinate. L-Aspartate 4-semialdehyde + Pyruvate <=> (2S,4S)-4-Hydroxy-2,3,4,5-tetrahydrodipicolinate + H2O (R10147, EC 4.3.3.7). Catalysed by 4-hydroxy-tetrahydrodipicolinate synthase: H375_1800.
4. (2S,4S)-4-Hydroxy-2,3,4,5-tetrahydrodipicolinate <=> 2,3,4,5-Tetrahydrodipicolinate. 2,3,4,5-Tetrahydrodipicolinate + NAD+ + H2O <=> (2S,4S)-4-Hydroxy-2,3,4,5-tetrahydrodipicolinate + NADH + H+ (R04198, EC 1.17.1.8). Catalysed by 4-hydroxy-tetrahydrodipicolinate reductase: H375_4790. Alternatively: 2,3,4,5-Tetrahydrodipicolinate + NADP+ + H2O <=> (2S,4S)-4-Hydroxy-2,3,4,5-tetrahydrodipicolinate + NADPH + H+ (R04199, EC 1.17.1.8). Catalysed by 4-hydroxy-tetrahydrodipicolinate reductase: H375_4790.
5. 2,3,4,5-Tetrahydrodipicolinate <=> N-Succinyl-2-L-amino-6-oxoheptanedioate. Succinyl-CoA + 2,3,4,5-Tetrahydrodipicolinate + H2O <=> CoA + N-Succinyl-2-L-amino-6-oxoheptanedioate (R04365, EC 2.3.1.117). Catalysed by 2,3,4,5-tetrahydropyridine-2,6-dicarboxylate N-succinyltransferase: H375_4280.
6. N-Succinyl-2-L-amino-6-oxoheptanedioate <=> N-Succinyl-LL-2,6-diaminoheptanedioate. Reaction R04475. No gene is listed for this step.
7. N-Succinyl-LL-2,6-diaminoheptanedioate <=> LL-2,6-Diaminoheptanedioate. N-Succinyl-LL-2,6-diaminoheptanedioate + H2O <=> Succinate + LL-2,6-Diaminoheptanedioate (R02734, EC 3.5.1.18). Catalysed by succinyl-diaminopimelate desuccinylase: H375_6410.
8. LL-2,6-Diaminoheptanedioate <=> meso-2,6-Diaminoheptanedioate (R02735, EC 5.1.1.7). Catalysed by diaminopimelate epimerase: H375_1940.
9. meso-2,6-Diaminoheptanedioate <=> L-Lysine. Reaction R00451. No gene is listed for this step.

## Reaction sequence 14 (genes listed for only part of it)
1. Malonyl-[acyl-carrier protein] <=> Malonyl-[acp] methyl ester. Reaction R09543. No gene is listed for this step.

The pathway described above: Metabolic pathways - Rickettsia prowazekii Breinl
KEGG pathway rpl01100
Class: Pathway map
